Aromatic amino acid degradation in Ruegeria pomeroyi
Subsystem of Silicibacter_pomeroyi_DSS-3_SEED_model (yw595/SEED), a genome-scale metabolic model of Ruegeria pomeroyi. It holds 9 reactions and 7 genes.

- H2O + Indole-3-acetamide → NH3 + Indoleacetate in the cytosol. Indole-3-acetamide amidohydrolase (EC 3.5.1.4), encoded by peg.1899.
- H+ + L-Tyrosine → CO2 + Tyramine in the cytosol. L-Tyrosine carboxy-lyase (EC 4.1.1.25), encoded by peg.4135.
- L-Phenylalanine + H+ → CO2 + Phenethylamine in the cytosol. L-Phenylalanine carboxy-lyase (EC 4.1.1.28), encoded by peg.4135.
- L-Tryptophan + H+ → CO2 + Tryptamine in the cytosol. L-Tryptophan decarboxy-lyase (EC 4.1.1.28), encoded by peg.4135.
- O2 + Phenylpyruvate → CO2 + 2-Hydroxyphenylacetate in the cytosol. Phenylpyruvate:oxygen oxidoreductase (hydroxylating,decarboxylating) (EC 1.13.11.27), encoded by peg.1836.
- O2 + Homoprotocatechuate → H+ + 5-Carboxymethyl-2-hydroxymuconic semialdehyde in the cytosol. 3,4-Dihydroxyphenylacetate:oxygen 2,3-oxidoreductase (decyclizing) (EC 1.13.11.15), encoded by peg.250.
- H2O + NAD + 5-Carboxymethyl-2-hydroxymuconic semialdehyde ⇌ NADH + 2 H+ + 5-Carboxymethyl-2-hydroxymuconate in the cytosol. 5-carboxymethyl-2-hydroxymuconic-semialdehyde:NAD+ oxidoreductase (EC 1.2.1.45), encoded by peg.251.
- 5-Carboxymethyl-2-hydroxymuconate ⇌ 5-Carboxy-2-oxohept-3-enedioate in the cytosol. 5-Carboxymethyl-2-hydroxymuconate (EC 5.3.3.10), encoded by peg.120.
- 2,4-Dihydroxyhept-2-enedioate → H2O + 2-Oxohept-3-enedioate in the cytosol. rxn02883 (EC 4.2.1.-), encoded by peg.248.